De Novo Triacylglycerol Biosynthesis TG(i-20:0/i-15:0/i-17:0) (SMP0111225, PW112268)

Organism: Bos taurus
Category: Metabolic

Reactions and transport
1. NADH + Dihydroxyacetone phosphate + Hydrogen Ion => NAD + Glycerol 3-phosphate; catalysed by Glycerol-3-phosphate dehydrogenase [NAD(+)], cytoplasmic (GPD1)
2. Isoeicosanoyl-CoA + Glycerol 3-phosphate => Coenzyme A + LPA(i-20:0/0:0); catalysed by Dihydroxyacetone phosphate acyltransferase (GNPAT)
3. Transport: LPA(i-20:0/0:0) [Mitochondrial Outer Membrane] => LPA(i-20:0/0:0) [Endoplasmic Reticulum Membrane]
4. LPA(i-20:0/0:0) + Isopentadecanoyl-CoA => Coenzyme A + PA(i-20:0/i-15:0); catalysed by 1-acyl-sn-glycerol-3-phosphate acyltransferase alpha (AGPAT1)
5. Water + PA(i-20:0/i-15:0) => DG(i-20:0/i-15:0/0:0) + Phosphate; catalysed by Lipin 1 (LPIN1)
6. DG(i-20:0/i-15:0/0:0) + Isoheptadecanoyl-CoA => Coenzyme A + TG(i-20:0/i-15:0/i-17:0); catalysed by Diacylglycerol O-acyltransferase 1 (DGAT1)

Linked pathways
Glycolysis via Dihydroxyacetone phosphate

Proteins
Glycerol-3-phosphate dehydrogenase [NAD(+)], cytoplasmic (GPD1, Q5EA88); Dihydroxyacetone phosphate acyltransferase (GNPAT, A4IF87); Lipin 1 (LPIN1, E1BPE8); Diacylglycerol O-acyltransferase 1 (DGAT1, Q8MK44); 1-acyl-sn-glycerol-3-phosphate acyltransferase alpha (AGPAT1, Q95JH2)

Metabolites
Coenzyme A; DG(i-20:0/i-15:0/0:0); Dihydroxyacetone phosphate; Glycerol 3-phosphate; Hydrogen Ion; Isoeicosanoyl-CoA; Isoheptadecanoyl-CoA; Isopentadecanoyl-CoA; LPA(i-20:0/0:0); NAD; NADH; PA(i-20:0/i-15:0); Phosphate; TG(i-20:0/i-15:0/i-17:0); Water

Summary
A triglyceride (TG, triacylglycerol, TAG, or triacylglyceride) is an ester derived from glycerol and three fatty acids. Triglycerides are the main constituents of body fat in humans and other animals, as well as vegetable fat. They are also present in the blood to enable the bidirectional transference of adipose fat and blood glucose from the liver, and are a major component of human skin oils (Wikipedia). De novo biosynthesis of triglycerides is also known as the phosphatidic acid pathway, and it is mainly associated with the liver and adipose tissue. All membrane-localized enzymes are coloured dark green in the image. First, dihydroxyacetone phosphate (or glycerone phosphate) from glycolysis is used by the cytosolic enzyme glycerol-3-phosphate dehydrogenase [NAD(+)] to synthesize sn-glycerol 3-phosphate. Second, the mitochondrial outer membrane enzyme glycerol-3-phosphate acyltransferase esterifies an acyl-group to the sn-1 position of sn-glycerol 3-phosphate to form 1-acyl-sn-glycerol 3-phosphate (lysophosphatidic acid or LPA). The next three steps are localized to the endoplasmic reticulum membrane. The enzyme 1-acyl-sn-glycerol-3-phosphate acyltransferase converts LPA into phosphatidic acid (1,2-diacyl-sn-glycerol 3-phosphate) by esterifying an acyl-group to the sn-2 position of the glycerol backbone. Next, magnesium-dependent phosphatidate phosphatase catalyzes the conversion of phosphatidic acid into diacylglycerol. Last, the enzyme diacylglycerol O-acyltransferase synthesizes triacylglycerol from diacylglycerol and a fatty acyl-CoA.